One subsystem of L_acidophilus_NCFM (cumbof/muODE), a genome-scale metabolic model of an organism or community that the file does not name: 61 reactions and 15 genes.

- D-Glucose + ATP => H+ + ADP + D-glucose-6-phosphate in the cytosol. ATP:D-glucose 6-phosphotransferase (EC 2.7.1.1, 2.7.1.2), no gene assigned.
- D-glucose-6-phosphate <=> D-fructose-6-phosphate in the cytosol. D-glucose-6-phosphate aldose-ketose-isomerase (EC 5.3.1.9), encoded by NC_006814_3_716.
- beta-D-Glucose 6-phosphate <=> D-fructose-6-phosphate in the cytosol. beta-D-Glucose 6-phosphate ketol-isomerase (EC 5.3.1.9), encoded by NC_006814_3_716.
- D-glucose-6-phosphate <=> beta-D-Glucose 6-phosphate in the cytosol. alpha-D-Glucose 6-phosphate ketol-isomerase (EC 5.3.1.9), encoded by NC_006814_3_716.
- ATP + Acetate <=> ADP + Acetylphosphate in the cytosol. ATP:acetate phosphotransferase (EC 2.7.2.1), encoded by NC_006814_3_1411 or NC_006814_3_1778 or NC_006814_3_445 or NC_006814_3_704.
- 2-Phospho-D-glycerate <=> H2O + Phosphoenolpyruvate in the cytosol. 2-phospho-D-glycerate hydro-lyase (phosphoenolpyruvate-forming) (EC 4.2.1.11), encoded by NC_006814_3_849.
- H+ + ADP + Phosphoenolpyruvate => Pyruvate + ATP in the cytosol. ATP:pyruvate 2-O-phosphotransferase (EC 2.7.1.40), encoded by NC_006814_3_911.
- NAD + L-Lactate <=> H+ + Pyruvate + NADH in the cytosol. (S)-Lactate:NAD+ oxidoreductase (EC 1.1.1.27), encoded by NC_006814_3_1434 or NC_006814_3_256 or NC_006814_3_869.
- H+ + Phosphoenolpyruvate + GDP => Pyruvate + GTP in the cytosol. GTP:pyruvate 2-O-phosphotransferase (EC 2.7.1.40), encoded by NC_006814_3_911.
- H+ + Phosphoenolpyruvate + CDP => Pyruvate + CTP in the cytosol. CTP:pyruvate 2-O-phosphotransferase (EC 2.7.1.40), encoded by NC_006814_3_911.
- H+ + UDP + Phosphoenolpyruvate => Pyruvate + UTP in the cytosol. UTP:pyruvate 2-O-phosphotransferase (EC 2.7.1.40), encoded by NC_006814_3_911.
- H+ + Phosphoenolpyruvate + IDP => Pyruvate + ITP in the cytosol. ITP:pyruvate 2-O-phosphotransferase (EC 2.7.1.40), encoded by NC_006814_3_911.
- D-Glucose + ITP => H+ + D-glucose-6-phosphate + IDP in the cytosol. ITP:D-glucose 6-phosphotransferase (EC 2.7.1.1, 2.7.1.2), no gene assigned.
- ITP + D-Fructose => H+ + IDP + D-fructose-6-phosphate in the cytosol. ITP:D-fructose 6-phosphotransferase (EC 2.7.1.1, 2.7.1.2), no gene assigned.
- ITP + D-Mannose => H+ + IDP + D-mannose-6-phosphate in the cytosol. ITP:D-mannose 6-phosphotransferase (EC 2.7.1.1, 2.7.1.2), no gene assigned.
- ITP + GLUM => H+ + IDP + D-Glucosamine phosphate in the cytosol. ITP:D-glucosamine 6-phosphotransferase (EC 2.7.1.1, 2.7.1.2), no gene assigned.
- ITP + D-Hexose => IDP + D-Hexose 6-phosphate in the cytosol. ITP:D-hexose 6-phosphotransferase (EC 2.7.1.1, 2.7.1.2), no gene assigned.
- ITP + Sorbitol => H+ + IDP + Sorbitol 6-phosphate in the cytosol. ITP:D-hexose 6-phosphotransferase (EC 2.7.1.1, 2.7.1.2), no gene assigned.
- ITP + ALPHA-D-GLUCOSE => H+ + IDP + 6-O-phosphonato-alpha-D-glucopyranose in the cytosol. ITP:D-glucose 6-phosphotransferase (EC 2.7.1.1, 2.7.1.2), no gene assigned.
- 6-O-phosphonato-alpha-D-glucopyranose <=> 6-O-phosphonato-beta-D-fructofuranose in the cytosol. alpha-D-Glucose 6-phosphate ketol-isomerase (EC 5.3.1.9), encoded by NC_006814_3_716.
- beta-D-Glucose + ITP => H+ + IDP + beta-D-Glucose 6-phosphate in the cytosol. ITP:D-glucose 6-phosphotransferase (EC 2.7.1.1, 2.7.1.2), no gene assigned.
- ITP + D-Fructose => H+ + IDP + 6-O-phosphonato-beta-D-fructofuranose in the cytosol. ITP:D-fructose 6-phosphotransferase (EC 2.7.1.1, 2.7.1.2), no gene assigned.
- ITP + ALPHA-D-MANNOSE => H+ + IDP + D-mannose-6-phosphate in the cytosol. ITP:D-mannose 6-phosphotransferase (EC 2.7.1.1, 2.7.1.2), no gene assigned.
- ITP + beta-D-Mannose => H+ + IDP + D-mannose-6-phosphate in the cytosol. ITP:D-mannose 6-phosphotransferase (EC 2.7.1.1, 2.7.1.2), no gene assigned.
- ITP + beta-D-Glucosamine => H+ + IDP + D-Glucosamine phosphate in the cytosol. ITP:D-glucosamine 6-phosphotransferase (EC 2.7.1.1, 2.7.1.2), no gene assigned.
- H+ + Phosphoenolpyruvate + dADP => Pyruvate + dATP in the cytosol. dATP:pyruvate 2-O-phosphotransferase (EC 2.7.1.40), encoded by NC_006814_3_911.
- D-Glucose + dATP => H+ + D-glucose-6-phosphate + dADP in the cytosol. dATP:D-glucose 6-phosphotransferase (EC 2.7.1.1, 2.7.1.2), no gene assigned.
- D-Fructose + dATP => H+ + D-fructose-6-phosphate + dADP in the cytosol. dATP:D-fructose 6-phosphotransferase (EC 2.7.1.1, 2.7.1.2), no gene assigned.
- dATP + D-Mannose => H+ + D-mannose-6-phosphate + dADP in the cytosol. dATP:D-mannose 6-phosphotransferase (EC 2.7.1.1, 2.7.1.2), no gene assigned.
- dATP + GLUM => H+ + D-Glucosamine phosphate + dADP in the cytosol. dATP:D-glucosamine 6-phosphotransferase (EC 2.7.1.1, 2.7.1.2), no gene assigned.
- dATP + D-Hexose => dADP + D-Hexose 6-phosphate in the cytosol. dATP:D-hexose 6-phosphotransferase (EC 2.7.1.1, 2.7.1.2), no gene assigned.
- dATP + Sorbitol => H+ + dADP + Sorbitol 6-phosphate in the cytosol. dATP:D-hexose 6-phosphotransferase (EC 2.7.1.1, 2.7.1.2), no gene assigned.
- dATP + ALPHA-D-GLUCOSE => H+ + dADP + 6-O-phosphonato-alpha-D-glucopyranose in the cytosol. dATP:D-glucose 6-phosphotransferase (EC 2.7.1.1, 2.7.1.2), no gene assigned.
- beta-D-Glucose + dATP => H+ + dADP + beta-D-Glucose 6-phosphate in the cytosol. dATP:D-glucose 6-phosphotransferase (EC 2.7.1.1, 2.7.1.2), no gene assigned.
- D-Fructose + dATP => H+ + dADP + 6-O-phosphonato-beta-D-fructofuranose in the cytosol. dATP:D-fructose 6-phosphotransferase (EC 2.7.1.1, 2.7.1.2), no gene assigned.
- dATP + ALPHA-D-MANNOSE => H+ + D-mannose-6-phosphate + dADP in the cytosol. dATP:D-mannose 6-phosphotransferase (EC 2.7.1.1, 2.7.1.2), no gene assigned.
- dATP + beta-D-Mannose => H+ + D-mannose-6-phosphate + dADP in the cytosol. dATP:D-mannose 6-phosphotransferase (EC 2.7.1.1, 2.7.1.2), no gene assigned.
- dATP + beta-D-Glucosamine => H+ + D-Glucosamine phosphate + dADP in the cytosol. dATP:D-glucosamine 6-phosphotransferase (EC 2.7.1.1, 2.7.1.2), no gene assigned.
- H+ + Phosphoenolpyruvate + dGDP => Pyruvate + dGTP in the cytosol. dGTP:pyruvate 2-O-phosphotransferase (EC 2.7.1.40), encoded by NC_006814_3_911.
- H+ + Phosphoenolpyruvate + NDP => Pyruvate + NTP in the cytosol. NTP:pyruvate O2-phosphotransferase (EC 2.7.1.40), encoded by NC_006814_3_911.
- ATP + D-Fructose => H+ + ADP + D-fructose-6-phosphate in the cytosol. ATP:D-fructose 6-phosphotransferase (EC 2.7.1.4), no gene assigned.
- ribose-5-phosphate <=> D-Ribulose5-phosphate in the cytosol. D-ribose-5-phosphate aldose-ketose-isomerase (EC 5.3.1.6), encoded by NC_006814_3_561.
- alpha-D-Ribose 5-phosphate <=> D-Ribulose5-phosphate in the cytosol. D-ribose-5-phosphate aldose-ketose-isomerase (EC 5.3.1.6), encoded by NC_006814_3_561.
- ATP + D-Mannose => H+ + ADP + D-mannose-6-phosphate in the cytosol. ATP:D-mannose 6-phosphotransferase (EC 2.7.1.1, 2.7.1.2), no gene assigned.
- ATP + Propionate <=> ADP + Propionyl phosphate in the cytosol. ATP:propanoate phosphotransferase (EC 2.7.2.15, 2.7.2.1), encoded by NC_006814_3_1411 or NC_006814_3_1778 or NC_006814_3_445 or NC_006814_3_704.
- 2-Phospho-D-glycerate <=> 3-Phosphoglycerate in the cytosol. 2-Phospho-D-glycerate 2,3-phosphomutase (EC 5.4.2.11), encoded by NC_006814_3_172.
- ATP + 3-Phosphoglycerate <=> ADP + 1,3-Bisphospho-D-glycerate in the cytosol. ATP:3-phospho-D-glycerate 1-phosphotransferase (EC 2.7.2.3), encoded by NC_006814_3_667.
- Phosphate + NAD + Glyceraldehyde3-phosphate <=> H+ + NADH + 1,3-Bisphospho-D-glycerate in the cytosol. D-Glyceraldehyde-3-phosphate:NAD+ oxidoreductase(phosphorylating) (EC 1.2.1.12), encoded by NC_006814_3_666.
- beta-D-Glucose + ATP => H+ + ADP + beta-D-Glucose 6-phosphate in the cytosol. ATP:beta-D-glucose 6-phosphotransferase (EC 2.7.1.1, 2.7.1.2), no gene assigned.
- Phosphate + D-Xylulose5-phosphate => H2O + Acetylphosphate + Glyceraldehyde3-phosphate in the cytosol. D-Xylulose 5-phosphate D-glyceraldehyde-3-phosphate-lyase (adding phosphate; acetyl-phosphate-forming) (EC 4.1.2.9), encoded by NC_006814_3_573.
- ATP + GLUM => H+ + ADP + D-Glucosamine phosphate in the cytosol. ATP:D-glucosamine 6-phosphotransferase (EC 2.7.1.1, 2.7.1.2), no gene assigned.
- ATP + D-Hexose => ADP + D-Hexose 6-phosphate in the cytosol. ATP:D-hexose 6-phosphotransferase (EC 2.7.1.1, 2.7.1.2), no gene assigned.
- ATP + Sorbitol => H+ + ADP + Sorbitol 6-phosphate in the cytosol. ATP:D-hexose 6-phosphotransferase (EC 2.7.1.1, 2.7.1.2), no gene assigned.
- NAD + 3-Mercaptolactate <=> H+ + NADH + Mercaptopyruvate in the cytosol. 3-Mercaptolactate:NAD+ oxidoreductase (EC 1.1.1.27), encoded by NC_006814_3_1434 or NC_006814_3_256 or NC_006814_3_869.
- 3-Phospho-D-erythronate <=> H2O + Phosphoenol-4-deoxy-3-tetrulosonate in the cytosol. 3-Phospho-D-erythronate hydro-lyase (EC 4.2.1.11), encoded by NC_006814_3_849.
- ATP + D-Fructose => H+ + ADP + 6-O-phosphonato-beta-D-fructofuranose in the cytosol. ATP:D-fructose 6-phosphotransferase (EC 2.7.1.4), no gene assigned.
- ATP + ALPHA-D-MANNOSE => H+ + ADP + D-mannose-6-phosphate in the cytosol. ATP:D-mannose 6-phosphotransferase (EC 2.7.1.1, 2.7.1.2), no gene assigned.
- ATP + beta-D-Mannose => H+ + ADP + D-mannose-6-phosphate in the cytosol. ATP:D-mannose 6-phosphotransferase (EC 2.7.1.1, 2.7.1.2), no gene assigned.
- ATP + ALPHA-D-GLUCOSE => H+ + ADP + 6-O-phosphonato-alpha-D-glucopyranose in the cytosol. ATP:alpha-D-glucose 6-phosphotransferase (EC 2.7.1.1, 2.7.1.2), no gene assigned.
- ATP + beta-D-Glucosamine => H+ + ADP + D-Glucosamine phosphate in the cytosol. ATP:D-glucosamine 6-phosphotransferase (EC 2.7.1.1, 2.7.1.2), no gene assigned.
- ATP + FRUCTOSE => H+ + ADP + 6-O-phosphonato-beta-D-fructofuranose in the cytosol. ATP:D-fructose 6-phosphotransferase (EC 2.7.1.4), no gene assigned.

Subsystem: Bifidobacterium shunt